Lysine biosynthesis in Listeria monocytogenes SLCC2376
Subsystem of Path2Models BMID000000142701, a genome-scale metabolic model of Listeria monocytogenes SLCC2376. It holds 17 reactions and 18 genes.
The model assigns no subsystems; reactions are grouped by the KEGG pathway of their KEGG reaction, so a group may be only a fragment of its pathway. Arrows are two-way because the pipeline did not curate directions.

- ATP + L-aspartate(1-) <=> 4-phosphonato-L-aspartic acid(2-) + ADP in the intracellular. ATP:L-aspartate 4-phosphotransferase (EC 2.7.2.4), encoded by LMOSLCC2376_1184 or LMOSLCC2376_1392 or LMOSLCC2376_2272.
- H(+) + 4-phosphonato-L-aspartic acid(2-) + NADPH <=> L-aspartate 4-semialdehyde + NADP(+) + phosphate in the intracellular. L-Aspartate-4-semialdehyde:NADP+ oxidoreductase (phosphorylating) (EC 1.2.1.11), encoded by LMOSLCC2376_1393.
- H(+) + NADH(2-) + L-aspartate 4-semialdehyde <=> L-homoserine zwitterion + NAD(+) in the intracellular. L-Homoserine:NAD+ oxidoreductase (EC 1.1.1.3), encoded by LMOSLCC2376_2441.
- H(+) + L-aspartate 4-semialdehyde + NADPH <=> L-homoserine zwitterion + NADP(+) in the intracellular. L-homoserine:NADP+ oxidoreductase (EC 1.1.1.3), encoded by LMOSLCC2376_2441.
- H(+) + NADPH + (S)-2,3-dihydrodipicolinate <=> (S)-2,3,4,5-tetrahydrodipicolinate(2-) + NADP(+) in the intracellular. 2,3,4,5-Tetrahydrodipicolinate:NADP+ oxidoreductase (EC 1.3.1.26), encoded by LMOSLCC2376_1869.
- H(+) + LysW-gamma-L-alpha-aminoadipyl 6-phosphate + NADPH <=> 2 H(+) + LysW-gamma-L-alpha-aminoadipate 6-semialdehyde + NADP(+) + phosphate in the intracellular. LysW-gamma-L-alpha-aminoadipate 6-semialdehyde:NADP+ 6-oxidoreductase (phosphorylating) (EC 1.2.1.-), encoded by LMOSLCC2376_0016.
- H(+) + NADH(2-) + (S)-2,3-dihydrodipicolinate <=> (S)-2,3,4,5-tetrahydrodipicolinate(2-) + NAD(+) in the intracellular. 2,3,4,5-Tetrahydrodipicolinate:NAD+ oxidoreductase (EC 1.3.1.26), encoded by LMOSLCC2376_1869.
- H2O + acetyl-CoA(4-) + (S)-2,3,4,5-tetrahydrodipicolinate(2-) <=> CoA + (S)-2-acetamido-6-oxopimelate(2-) in the intracellular. Acetyl-CoA:L-2,3,4,5-tetrahydrodipicolinate N2-acetyltransferase (EC 2.3.1.89), encoded by LMOSLCC2376_0984.
- (S)-2-acetamido-6-oxopimelate(2-) + L-glutamate <=> N-acetyl-LL-2,6-diaminopimelate(1-) + 2-oxoglutarate in the intracellular. R04467 (EC 2.6.1.-), encoded by LMOSLCC2376_0979.
- acetate + (2S,6S)-2,6-diaminopimelic acid dizwitterion <=> N-acetyl-LL-2,6-diaminopimelate(1-) + H2O in the intracellular. N6-Acetyl-LL-2,6-diaminoheptanedioate amidohydrolase (EC 3.5.1.47), encoded by LMOSLCC2376_0985.
- pyruvate + L-aspartate 4-semialdehyde <=> H(+) + H2O + (4S)-4-hydroxy-2,3,4,5-tetrahydro-(2S)-dipicolinate in the intracellular. L-aspartate-4-semialdehyde hydro-lyase [adding pyruvate and cyclizing; (2S,4S)-4-hydroxy-2,3,4,5-tetrahydrodipicolinate-forming] (EC 4.3.3.-, 4.3.3.7), encoded by LMOSLCC2376_1391.
- H(+) + UDP-N-acetylmuramoyl-L-alanyl-D-glutamyl-6-carboxy-L-lysyl-D-alanyl-D-alanine + ADP + phosphate <=> UDP-N-acetylmuramoyl-L-alanyl-D-gamma-glutamyl-meso-2,6-diaminoheptanedioate(4-) + ATP + D-alanyl-D-alanine in the intracellular. UDP-N-acetylmuramoyl-L-alanyl-D-glutamyl-meso-2,6-diaminoheptanedioate:D-alanyl-D-alanine ligase(ADP-forming) (EC 6.3.2.10, 6.3.2.15), encoded by LMOSLCC2376_0824.
- H(+) + UDP-N-acetylmuramoyl-L-alanyl-D-gamma-glutamyl-meso-2,6-diaminoheptanedioate(4-) + ADP + phosphate <=> ATP + meso-2,6-diaminopimelic acid dizwitterion + UDP-N-acetylmuramoyl-L-alanyl-D-glutamate(4-) in the intracellular. UDP-N-acetylmuramoyl-L-alanyl-D-glutamate:(L)-meso-2,6-diaminoheptanedioate gamma-ligase (ADP-forming) (EC 6.3.2.13), encoded by LMOSLCC2376_1991.
- (2S,6S)-2,6-diaminopimelic acid dizwitterion <=> meso-2,6-diaminopimelic acid dizwitterion in the intracellular. LL-2,6-Diaminoheptanedioate 2-epimerase (EC 5.1.1.7), encoded by LMOSLCC2376_1973.
- H(+) + meso-2,6-diaminopimelic acid dizwitterion <=> CO(2) + L-lysinium(1+) in the intracellular. meso-2,6-diaminoheptanedioate carboxy-lyase (L-lysine-forming) (EC 4.1.1.20), encoded by LMOSLCC2376_1914.
- succinate(2-) + (2S,6S)-2,6-diaminopimelic acid dizwitterion <=> N-(3-carboxylatopropionyl)-LL-2,6-diaminopimelate(2-) + H2O in the intracellular. N-Succinyl-LL-2,6-diaminoheptanedioate amidohydrolase (EC 3.5.1.18), encoded by LMOSLCC2376_0236 or LMOSLCC2376_1578.
- H2O + but-1-ene-1,2,4-tricarboxylate <=> (2R)-homocitrate in the intracellular. 2-Hydroxybutane-1,2,4-tricarboxylate hydro-lyase (EC 4.2.1.114, 4.2.1.36, 4.2.1.79), encoded by LMOSLCC2376_1600.